One subsystem of KBase model GCF_000017105.1, a genome-scale metabolic model of Coxiella burnetii Dugway 5J108-111: 3 reactions and 3 genes.
The model file names no subsystems; reactions are grouped by the subsystem or pathway that their identifiers have in BiGG, VMH, KEGG or MetaCyc, so a group may be only a fragment of its pathway.

reaction | equation | compartment | EC | gene rule | PMID
(S)-malate:NAD+ oxidoreductase (decarboxylating) | NAD + L-Malate => NADH + CO2 + Pyruvate | cytosol | 1.1.1.38, 1.1.1.39 | CBUD_RS04440 | -
Acetyl phosphate phosphohydrolase | H2O + Acetylphosphate => Phosphate + Acetate + H+ | cytosol | 3.6.1.7 | CBUD_RS10425 | -
(R)-S-Lactoylglutathione hydrolase | H2O + (R)-S-Lactoylglutathione => GSH + H+ + D-Lactate | cytosol | 3.1.2.6 | CBUD_RS08835 | -

Subsystem: Pyruvate metabolism